Cardiolipin Biosynthesis CL(10:0/i-19:0/20:0/i-20:0) (SMP0182206)

Organism: Homo sapiens
Category: Metabolite Pathway / Metabolic

Summary
Cardiolipin (CL) is an important component of the inner mitochondrial membrane where it constitutes about 20% of the total lipid composition. It is essential for the optimal function of numerous enzymes that are involved in mitochondrial energy metabolism (Wikipedia). Cardiolipin biosynthesis occurs mainly in the mitochondria, but there also exists an alternative synthesis route for CDP-diacylglycerol that takes place in the endoplasmic reticulum. This second route may supplement this pathway. All membrane-localized enzymes are coloured dark green in the image. First, dihydroxyacetone phosphate (or glycerone phosphate) from glycolysis is used by the cytosolic enzyme glycerol-3-phosphate dehydrogenase [NAD(+)] to synthesize sn-glycerol 3-phosphate. Second, the mitochondrial outer membrane enzyme glycerol-3-phosphate acyltransferase esterifies an acyl-group to the sn-1 position of sn-glycerol 3-phosphate to form 1-acyl-sn-glycerol 3-phosphate (lysophosphatidic acid or LPA). Third, the enzyme 1-acyl-sn-glycerol-3-phosphate acyltransferase converts LPA into phosphatidic acid (PA or 1,2-diacyl-sn-glycerol 3-phosphate) by esterifying an acyl-group to the sn-2 position of the glycerol backbone. PA is then transferred to the inner mitochondrial membrane to continue cardiolipin synthesis. Fourth, magnesium-dependent phosphatidate cytidylyltransferase catalyzes the conversion of PA into CDP-diacylglycerol. Fifth, CDP-diacylglycerol--glycerol-3-phosphate 3-phosphatidyltransferase synthesizes phosphatidylglycerophosphate (PGP). Sixth, phosphatidylglycerophosphatase and protein-tyrosine phosphatase dephosphorylates PGP to form phosphatidylglycerol (PG). Last, cardiolipin synthase catalyzes the synthesis of cardiolipin by transferring a phosphatidyl group from a second CDP-diacylglycerol to PG. It requires a divalent metal cation cofactor.

References
PMID 16678169, PMID 21173190, PMID 22409430, PMID 16460752, PMID 24549054, PMID 7772607, PMID 14702039, PMID 17974005